Fructose and mannose metabolism in an organism or community that the file does not name
Subsystem of Lactobacillus_SEED_model (zimmmermann-kogadeeva-group/GEMsembler), a genome-scale metabolic model of an organism or community that the file does not name. It holds 9 reactions and 13 genes.
The model file names no subsystems; reactions are grouped by the subsystem or pathway that their identifiers have in BiGG, VMH, KEGG or MetaCyc, so a group may be only a fragment of its pathway.

- NAD + Sorbitol 6-phosphate ⇌ NADH + H+ + D-fructose-6-phosphate in the cytosol_0. D-sorbitol-6-phosphate:NAD 2-oxidoreductase (EC 1.1.1.140), encoded by (WP_003646226.1 or WP_011102262.1) or (WP_011102262.1 or WP_003646226.1).
- ATP + L-Fucose ⇌ ADP + H+ + L-Fucose 1-phosphate in the cytosol_0. ATP:6-deoxy-L-galactose 1-phosphotransferase (EC 2.7.1.52), encoded by WP_003644568.1.
- ATP + D-Fructose ⇌ ADP + H+ + D-fructose-1-phosphate in the cytosol_0. ATP:D-fructose 1-phosphotransferase (EC 2.7.1.3), encoded by WP_003641152.1.
- ATP + D-fructose-1-phosphate ⇌ ADP + H+ + D-fructose-1,6-bisphosphate in the cytosol_0. ATP:D-fructose-1-phosphate 6-phosphotransferase (EC 2.7.1.56), encoded by (WP_003644568.1 and unknown gene) or WP_003643061.1.
- D-fructose-1-phosphate ⇌ Glycerone-phosphate + D-Glyceraldehyde in the cytosol_0. D-Fructose 1-phosphate D-glyceraldehyde-3-phosphate-lyase (EC 4.1.2.13), encoded by WP_003641904.1.
- L-Rhamnulose 1-phosphate ⇌ Glycerone-phosphate + L-Lactaldehyde in the cytosol_0. L-Rhamnulose-1-phosphate lactaldehyde-lyase (EC 4.1.2.19), encoded by WP_003642939.1 or (WP_011101870.1 or WP_003642912.1).
- ATP + D-Glyceraldehyde ⇌ ADP + H+ + Glyceraldehyde3-phosphate in the cytosol_0. ATP:D-glyceraldehyde 3-phosphotransferase (EC 2.7.1.28), encoded by WP_011101701.1 or WP_011102099.1.
- L-Rhamnose ⇌ L-Rhamnulose in the cytosol_0. L-Rhamnose ketol-isomerase (EC 5.3.1.14), encoded by WP_011102237.1 or WP_011102237.1.
- ATP + L-Rhamnulose ⇌ ADP + H+ + L-Rhamnulose 1-phosphate in the cytosol_0. ATP:L-rhamnulose 1-phosphotransferase (EC 2.7.1.5), encoded by WP_003642942.1.